One subsystem of output_pathwaytools_LF82 (PaulineGHG/aucomana), a genome-scale metabolic model of an organism or community that the file does not name: 5 reactions and 10 genes.

- an [HPr protein]-Nπ-phospho-L-histidine [cytosol] + L-ascorbate [extracellular] → L-ascorbate 6-phosphate [cytosol] + an [HPr]-L-histidine [cytosol]. Ascorbate-specific phosphotransferase enzyme IIB, encoded by (LF82_2373) or (LF82_2374).
- L-ascorbate 6-phosphate + H2O → 3-dehydro-L-gulonate 6-phosphate in the cytosol. L-ascorbate-6-phosphate lactonase ulaG, encoded by LF82_2378.
- H+ + 3-dehydro-L-gulonate 6-phosphate → L-xylulose 5-phosphate + CO2 in the cytosol. 3-keto-L-gulonate-6-phosphate decarboxylase ulad, encoded by (LF82_2128) or (LF82_2375).
- L-xylulose 5-phosphate → L-ribulose 5-phosphate in the cytosol. L-ribulose-5-phosphate 3-epimerase ulae, encoded by (LF82_2376) or (LF82_2129).
- L-ribulose 5-phosphate ⇌ D-xylulose 5-phosphate in the cytosol. L-ribulose-5-phosphate 4-epimerase ulaF, encoded by (LF82_2127) or (LF82_2377) or (LF82_0108).

Genes: LF82_2376, LF82_2129, LF82_2127, LF82_2377, LF82_0108, LF82_2373, LF82_2374, LF82_2378, LF82_2128, LF82_2375

Subsystem: L-ascorbate degradation I (bacterial, anaerobic)